Streptomycin biosynthesis in Legionella pneumophila subsp. pneumophila str. Thunder Bay
Subsystem of 1199191.3 (emmamglass/PATHGENN), a genome-scale metabolic model of Legionella pneumophila subsp. pneumophila str. Thunder Bay. It holds 7 reactions and 10 genes.
The model file names no subsystems; reactions are grouped by the subsystem or pathway that their identifiers have in BiGG, VMH, KEGG or MetaCyc, so a group may be only a fragment of its pathway.
Identifiers like lph:LPV_0520 are KEGG genes, often of other species, which seem to stand in for this genome's matching genes.

reaction | equation | compartment | EC | gene rule | PMID
rxn34232_c: Hexokinase | D-Glucose + ATP ⇌ D-glucose-6-phosphate + ADP + H+ | cytosol | 2.7.1.1, 2.7.1.2 | lph:LPV_0520 | -
rxn33715_c: Dttp:Alpha-D-Glucose-1-Phosphate Thymidylyltransferase | Glucose-1-phosphate + TTP ⇌ PPi + dTDPglucose | cytosol | 2.7.7.24 | xyl:ET495_09035 or lpm:LP6_0744 | -
rxn33182_c: Dtdp-Glucose 4,6-Dehydratase | dTDPglucose → dTDP-4-oxo-6-deoxy-D-glucose + H2O | cytosol | 4.2.1.46 | aii:E4K63_02220 or lpm:LP6_0741 | -
rxn02000_c: dTDP-4-dehydro-6-deoxy-D-glucose 3,5-epimerase | dTDP-4-oxo-6-deoxy-D-glucose ⇌ dTDP-4-oxo-L-rhamnose | cytosol | 5.1.3.13 | lpm:LP6_0739 | -
rxn32259_c: Dtdp-4-Dehydrorhamnose Reductase | NADPH + H+ + dTDP-4-oxo-L-rhamnose ⇌ dTDP-rhamnose + NADP | cytosol | 1.1.1.133 | lpm:LP6_0740 | -
rxn28001_c: Myo-Inositol-1(Or 4)-Monophosphatase | Inositol 3-phosphate + H2O → Phosphate + L-Inositol | cytosol | 3.1.3.25 | lpn:lpg1748 | -
rxn00879_c: myo-Inositol:NAD+ 2-oxidoreductase | L-Inositol + NAD ⇌ 2-Inosose + NADH + H+ | cytosol | 1.1.1.18 | aru:ASPU41_10185 or lpn:lpg1652 | -

Genes: aru:ASPU41_10185, lpn:lpg1652, lph:LPV_0520, aii:E4K63_02220, lpm:LP6_0741, xyl:ET495_09035, lpm:LP6_0744, lpm:LP6_0739, lpn:lpg1748, lpm:LP6_0740